L-arginine degradation II (AST pathway) in an organism or community that the file does not name
Subsystem of output_pathwaytools_LF82 (PaulineGHG/aucomana), a genome-scale metabolic model of an organism or community that the file does not name. It holds 5 reactions and 5 genes.

- L-arginine + succinyl-CoA → H+ + N2-succinyl-L-arginine + CoA in the cytosol. Arginine N-succinyltransferase, encoded by LF82_0180.
- 2 H+ + N2-succinyl-L-arginine + 2 H2O → 2 ammonium + N2-succinyl-L-ornithine + CO2 in the cytosol. N-succinylarginine dihydrolase, encoded by LF82_0181.
- N2-succinyl-L-ornithine + 2-oxoglutarate ⇌ L-glutamate + N2-succinyl-L-glutamate 5-semialdehyde in the cytosol. Succinylornithine transaminase, encoded by LF82_0182.
- N2-succinyl-L-glutamate 5-semialdehyde + NAD+ + H2O → N2-succinylglutamate + NADH + 2 H+ in the cytosol. N-succinylglutamate 5-semialdehyde dehydrogenase, encoded by LF82_0183.
- N2-succinylglutamate + H2O → L-glutamate + succinate in the cytosol. Succinylglutamate desuccinylase, encoded by LF82_0184.

Genes: LF82_0180, LF82_0181, LF82_0183, LF82_0184, LF82_0182